# Metabolic pathways - Bacteroides intestinalis (part 1 of 6)
KEGG pathway bis01100
Organism: Bacteroides intestinalis (Prokaryotes > Bacteria > Bacteroidota > Bacteroides)
The steps and any description are KEGG's general ones. This genome's genes are matched to them by orthology.
Class: Pathway map

Fatty acid biosynthesis, elongation (module M00083, complete in this genome)
(1) Acetyl-[acyl-carrier protein] + Malonyl-[acyl-carrier protein] <=> Acetoacetyl-[acp]. Acetyl-[acyl-carrier protein] + Malonyl-[acyl-carrier protein] <=> Acetoacetyl-[acp] + CO2 + Acyl-carrier protein (R04355, EC 2.3.1.179). Catalysed by 3-oxoacyl-[acyl-carrier-protein] synthase II: fabF (DXK01_003625).
(2) Acetoacetyl-[acp] <=> (3R)-3-Hydroxybutanoyl-[acyl-carrier protein]. (3R)-3-Hydroxybutanoyl-[acyl-carrier protein] + NADP+ <=> Acetoacetyl-[acp] + NADPH + H+ (R04533, EC 1.1.1.100). Catalysed by 3-oxoacyl-[acyl-carrier protein] reductase: fabG (DXK01_008205), DXK01_010775, DXK01_015215, DXK01_020715.
(3) (3R)-3-Hydroxybutanoyl-[acyl-carrier protein] <=> But-2-enoyl-[acyl-carrier protein]. (3R)-3-Hydroxybutanoyl-[acyl-carrier protein] <=> But-2-enoyl-[acyl-carrier protein] + H2O (R04428, EC 4.2.1.59). Catalysed by UDP-3-O-[3-hydroxymyristoyl] N-acetylglucosamine deacetylase / 3-hydroxyacyl-[acyl-carrier-protein] dehydratase: DXK01_010070.
(4) But-2-enoyl-[acyl-carrier protein] <=> Butyryl-[acp]. Butyryl-[acp] + NAD+ <=> But-2-enoyl-[acyl-carrier protein] + NADH + H+ (R04429, EC 1.3.1.9). Catalysed by enoyl-[acyl-carrier protein] reductase I: DXK01_009825; enoyl-[acyl-carrier protein] reductase II: DXK01_014575. Alternatively: Butyryl-[acp] + NADP+ <=> But-2-enoyl-[acyl-carrier protein] + NADPH + H+ (R04430, EC 1.3.1.10). Catalysed by enoyl-[acyl-carrier protein] reductase I: DXK01_009825.
(5) Butyryl-[acp] + Malonyl-[acyl-carrier protein] <=> 3-Oxohexanoyl-[acp]. Butyryl-[acp] + Malonyl-[acyl-carrier protein] <=> 3-Oxohexanoyl-[acp] + CO2 + Acyl-carrier protein (R04952, EC 2.3.1.179). Catalysed by 3-oxoacyl-[acyl-carrier-protein] synthase II: fabF.
(6) 3-Oxohexanoyl-[acp] <=> (3R)-3-Hydroxyhexanoyl-[acyl-carrier protein]. (3R)-3-Hydroxyhexanoyl-[acyl-carrier protein] + NADP+ <=> 3-Oxohexanoyl-[acp] + NADPH + H+ (R04953, EC 1.1.1.100). Catalysed by 3-oxoacyl-[acyl-carrier protein] reductase: fabG, DXK01_010775, DXK01_015215, DXK01_020715.
(7) (3R)-3-Hydroxyhexanoyl-[acyl-carrier protein] <=> trans-Hex-2-enoyl-[acp]. (3R)-3-Hydroxyhexanoyl-[acyl-carrier protein] <=> trans-Hex-2-enoyl-[acp] + H2O (R04954, EC 4.2.1.59). Catalysed by UDP-3-O-[3-hydroxymyristoyl] N-acetylglucosamine deacetylase / 3-hydroxyacyl-[acyl-carrier-protein] dehydratase: DXK01_010070.
(8) trans-Hex-2-enoyl-[acp] <=> Hexanoyl-[acp]. Hexanoyl-[acp] + NAD+ <=> trans-Hex-2-enoyl-[acp] + NADH + H+ (R04955, EC 1.3.1.9). Catalysed by enoyl-[acyl-carrier protein] reductase I: DXK01_009825; enoyl-[acyl-carrier protein] reductase II: DXK01_014575. Alternatively: Hexanoyl-[acp] + NADP+ <=> trans-Hex-2-enoyl-[acp] + NADPH + H+ (R04956, EC 1.3.1.10). Catalysed by enoyl-[acyl-carrier protein] reductase I: DXK01_009825.
(9) Hexanoyl-[acp] + Malonyl-[acyl-carrier protein] <=> 3-Oxooctanoyl-[acp]. Hexanoyl-[acp] + Malonyl-[acyl-carrier protein] <=> 3-Oxooctanoyl-[acp] + CO2 + Acyl-carrier protein (R04957, EC 2.3.1.179). Catalysed by 3-oxoacyl-[acyl-carrier-protein] synthase II: fabF.
(10) 3-Oxooctanoyl-[acp] <=> (3R)-3-Hydroxyoctanoyl-[acyl-carrier protein]. (3R)-3-Hydroxyoctanoyl-[acyl-carrier protein] + NADP+ <=> 3-Oxooctanoyl-[acp] + NADPH + H+ (R04536, EC 1.1.1.100). Catalysed by 3-oxoacyl-[acyl-carrier protein] reductase: fabG, DXK01_010775, DXK01_015215, DXK01_020715.
(11) (3R)-3-Hydroxyoctanoyl-[acyl-carrier protein] <=> trans-Oct-2-enoyl-[acp]. (3R)-3-Hydroxyoctanoyl-[acyl-carrier protein] <=> trans-Oct-2-enoyl-[acp] + H2O (R04537, EC 4.2.1.59). Catalysed by UDP-3-O-[3-hydroxymyristoyl] N-acetylglucosamine deacetylase / 3-hydroxyacyl-[acyl-carrier-protein] dehydratase: DXK01_010070.
(12) trans-Oct-2-enoyl-[acp] <=> Octanoyl-[acp]. Octanoyl-[acp] + NAD+ <=> trans-Oct-2-enoyl-[acp] + NADH + H+ (R04958, EC 1.3.1.9). Catalysed by enoyl-[acyl-carrier protein] reductase I: DXK01_009825; enoyl-[acyl-carrier protein] reductase II: DXK01_014575. Alternatively: Octanoyl-[acp] + NADP+ <=> trans-Oct-2-enoyl-[acp] + NADPH + H+ (R04959, EC 1.3.1.10). Catalysed by enoyl-[acyl-carrier protein] reductase I: DXK01_009825.
(13) Octanoyl-[acp] + Malonyl-[acyl-carrier protein] <=> 3-Oxodecanoyl-[acp]. Octanoyl-[acp] + Malonyl-[acyl-carrier protein] <=> 3-Oxodecanoyl-[acp] + CO2 + Acyl-carrier protein (R04960, EC 2.3.1.179). Catalysed by 3-oxoacyl-[acyl-carrier-protein] synthase II: fabF.
(14) 3-Oxodecanoyl-[acp] <=> (3R)-3-Hydroxydecanoyl-[acyl-carrier protein]. (3R)-3-Hydroxydecanoyl-[acyl-carrier protein] + NADP+ <=> 3-Oxodecanoyl-[acp] + NADPH (R04534, EC 1.1.1.100). Catalysed by 3-oxoacyl-[acyl-carrier protein] reductase: fabG, DXK01_010775, DXK01_015215, DXK01_020715.
(15) (3R)-3-Hydroxydecanoyl-[acyl-carrier protein] <=> trans-Dec-2-enoyl-[acp]. (3R)-3-Hydroxydecanoyl-[acyl-carrier protein] <=> trans-Dec-2-enoyl-[acp] + H2O (R04535, EC 4.2.1.59). Catalysed by UDP-3-O-[3-hydroxymyristoyl] N-acetylglucosamine deacetylase / 3-hydroxyacyl-[acyl-carrier-protein] dehydratase: DXK01_010070.
(16) trans-Dec-2-enoyl-[acp] <=> Decanoyl-[acp]. Decanoyl-[acp] + NAD+ <=> trans-Dec-2-enoyl-[acp] + NADH + H+ (R04961, EC 1.3.1.9). Catalysed by enoyl-[acyl-carrier protein] reductase I: DXK01_009825; enoyl-[acyl-carrier protein] reductase II: DXK01_014575. Alternatively: Decanoyl-[acp] + NADP+ <=> trans-Dec-2-enoyl-[acp] + NADPH + H+ (R04962, EC 1.3.1.10). Catalysed by enoyl-[acyl-carrier protein] reductase I: DXK01_009825.
(17) Decanoyl-[acp] + Malonyl-[acyl-carrier protein] <=> 3-Oxododecanoyl-[acp]. Decanoyl-[acp] + Malonyl-[acyl-carrier protein] <=> 3-Oxododecanoyl-[acp] + CO2 + Acyl-carrier protein (R04963, EC 2.3.1.179). Catalysed by 3-oxoacyl-[acyl-carrier-protein] synthase II: fabF.
(18) 3-Oxododecanoyl-[acp] <=> (3R)-3-Hydroxydodecanoyl-[acyl-carrier protein]. (3R)-3-Hydroxydodecanoyl-[acyl-carrier protein] + NADP+ <=> 3-Oxododecanoyl-[acp] + NADPH + H+ (R04964, EC 1.1.1.100). Catalysed by 3-oxoacyl-[acyl-carrier protein] reductase: fabG, DXK01_010775, DXK01_015215, DXK01_020715.
(19) (3R)-3-Hydroxydodecanoyl-[acyl-carrier protein] <=> trans-Dodec-2-enoyl-[acp]. (3R)-3-Hydroxydodecanoyl-[acyl-carrier protein] <=> trans-Dodec-2-enoyl-[acp] + H2O (R04965, EC 4.2.1.59). Catalysed by UDP-3-O-[3-hydroxymyristoyl] N-acetylglucosamine deacetylase / 3-hydroxyacyl-[acyl-carrier-protein] dehydratase: DXK01_010070.
(20) trans-Dodec-2-enoyl-[acp] <=> Dodecanoyl-[acyl-carrier protein]. Dodecanoyl-[acyl-carrier protein] + NAD+ <=> trans-Dodec-2-enoyl-[acp] + NADH + H+ (R04724, EC 1.3.1.9). Catalysed by enoyl-[acyl-carrier protein] reductase I: DXK01_009825; enoyl-[acyl-carrier protein] reductase II: DXK01_014575. Alternatively: Dodecanoyl-[acyl-carrier protein] + NADP+ <=> trans-Dodec-2-enoyl-[acp] + NADPH + H+ (R04725, EC 1.3.1.10). Catalysed by enoyl-[acyl-carrier protein] reductase I: DXK01_009825.
(21) Dodecanoyl-[acyl-carrier protein] + Malonyl-[acyl-carrier protein] <=> 3-Oxotetradecanoyl-[acp]. Dodecanoyl-[acyl-carrier protein] + Malonyl-[acyl-carrier protein] <=> 3-Oxotetradecanoyl-[acp] + CO2 + Acyl-carrier protein (R04726, EC 2.3.1.179). Catalysed by 3-oxoacyl-[acyl-carrier-protein] synthase II: fabF.
(22) 3-Oxotetradecanoyl-[acp] <=> (3R)-3-Hydroxytetradecanoyl-[acyl-carrier protein]. (3R)-3-Hydroxytetradecanoyl-[acyl-carrier protein] + NADP+ <=> 3-Oxotetradecanoyl-[acp] + NADPH + H+ (R04566, EC 1.1.1.100). Catalysed by 3-oxoacyl-[acyl-carrier protein] reductase: fabG, DXK01_010775, DXK01_015215, DXK01_020715.
(23) (3R)-3-Hydroxytetradecanoyl-[acyl-carrier protein] <=> trans-Tetradec-2-enoyl-[acp]. (3R)-3-Hydroxytetradecanoyl-[acyl-carrier protein] <=> trans-Tetradec-2-enoyl-[acp] + H2O (R04568, EC 4.2.1.59). Catalysed by UDP-3-O-[3-hydroxymyristoyl] N-acetylglucosamine deacetylase / 3-hydroxyacyl-[acyl-carrier-protein] dehydratase: DXK01_010070.
(24) trans-Tetradec-2-enoyl-[acp] <=> Tetradecanoyl-[acp]. Tetradecanoyl-[acp] + NAD+ <=> trans-Tetradec-2-enoyl-[acp] + NADH + H+ (R04966, EC 1.3.1.9). Catalysed by enoyl-[acyl-carrier protein] reductase I: DXK01_009825; enoyl-[acyl-carrier protein] reductase II: DXK01_014575. Alternatively: Tetradecanoyl-[acp] + NADP+ <=> trans-Tetradec-2-enoyl-[acp] + NADPH + H+ (R04967, EC 1.3.1.10). Catalysed by enoyl-[acyl-carrier protein] reductase I: DXK01_009825.
(25) Tetradecanoyl-[acp] + Malonyl-[acyl-carrier protein] <=> 3-Oxohexadecanoyl-[acp]. Tetradecanoyl-[acp] + Malonyl-[acyl-carrier protein] <=> 3-Oxohexadecanoyl-[acp] + CO2 + Acyl-carrier protein (R04968, EC 2.3.1.179). Catalysed by 3-oxoacyl-[acyl-carrier-protein] synthase II: fabF.
(26) 3-Oxohexadecanoyl-[acp] <=> (3R)-3-Hydroxypalmitoyl-[acyl-carrier protein]. (3R)-3-Hydroxypalmitoyl-[acyl-carrier protein] + NADP+ <=> 3-Oxohexadecanoyl-[acp] + NADPH + H+ (R04543, EC 1.1.1.100). Catalysed by 3-oxoacyl-[acyl-carrier protein] reductase: fabG, DXK01_010775, DXK01_015215, DXK01_020715.
(27) (3R)-3-Hydroxypalmitoyl-[acyl-carrier protein] <=> trans-Hexadec-2-enoyl-[acp]. (3R)-3-Hydroxypalmitoyl-[acyl-carrier protein] <=> trans-Hexadec-2-enoyl-[acp] + H2O (R04544, EC 4.2.1.59). Catalysed by UDP-3-O-[3-hydroxymyristoyl] N-acetylglucosamine deacetylase / 3-hydroxyacyl-[acyl-carrier-protein] dehydratase: DXK01_010070.
(28) trans-Hexadec-2-enoyl-[acp] <=> Hexadecanoyl-[acp]. Hexadecanoyl-[acp] + NAD+ <=> trans-Hexadec-2-enoyl-[acp] + NADH + H+ (R04969, EC 1.3.1.9). Catalysed by enoyl-[acyl-carrier protein] reductase I: DXK01_009825; enoyl-[acyl-carrier protein] reductase II: DXK01_014575. Alternatively: Hexadecanoyl-[acp] + NADP+ <=> trans-Hexadec-2-enoyl-[acp] + NADPH + H+ (R04970, EC 1.3.1.10). Catalysed by enoyl-[acyl-carrier protein] reductase I: DXK01_009825.

Tetrahydrofolate biosynthesis, GTP => THF (module M00126, complete in this genome)
(1) GTP <=> Formamidopyrimidine nucleoside triphosphate. GTP + H2O <=> Formamidopyrimidine nucleoside triphosphate (R00428, EC 3.5.4.16). Catalysed by GTP cyclohydrolase IA: folE (DXK01_000890).
(2) Formamidopyrimidine nucleoside triphosphate <=> 2,5-Diaminopyrimidine nucleoside triphosphate. Formamidopyrimidine nucleoside triphosphate + H2O <=> 2,5-Diaminopyrimidine nucleoside triphosphate + Formate (R05046, EC 3.5.4.16). Catalysed by GTP cyclohydrolase IA: folE.
(3) 2,5-Diaminopyrimidine nucleoside triphosphate <=> 2,5-Diamino-6-(5'-triphosphoryl-3',4'-trihydroxy-2'-oxopentyl)-amino-4-oxopyrimidine (R05048, EC 3.5.4.16). Catalysed by GTP cyclohydrolase IA: folE.
(4) 2,5-Diamino-6-(5'-triphosphoryl-3',4'-trihydroxy-2'-oxopentyl)-amino-4-oxopyrimidine <=> 7,8-Dihydroneopterin 3'-triphosphate. 7,8-Dihydroneopterin 3'-triphosphate + H2O <=> 2,5-Diamino-6-(5'-triphosphoryl-3',4'-trihydroxy-2'-oxopentyl)-amino-4-oxopyrimidine (R04639, EC 3.5.4.16). Catalysed by GTP cyclohydrolase IA: folE.
(5) 7,8-Dihydroneopterin 3'-triphosphate <=> Dihydroneopterin phosphate. Reaction R04638. No gene is listed for this step.
(6) Dihydroneopterin phosphate <=> 7,8-Dihydroneopterin. Reaction R04621. No gene is listed for this step.
  Alternative to steps 5-6: 7,8-Dihydroneopterin 3'-triphosphate <=> 7,8-Dihydroneopterin. 7,8-Dihydroneopterin 3'-triphosphate + 3 H2O <=> 7,8-Dihydroneopterin + 3 Orthophosphate (R04620, EC 3.1.3.1). Catalysed by alkaline phosphatase: DXK01_002655.
(7) 7,8-Dihydroneopterin <=> 6-(Hydroxymethyl)-7,8-dihydropterin. 7,8-Dihydroneopterin <=> Glycolaldehyde + 6-(Hydroxymethyl)-7,8-dihydropterin (R03504, EC 4.1.2.25). Catalysed by 7,8-dihydroneopterin aldolase/epimerase/oxygenase: folB (DXK01_000155).
(8) 6-(Hydroxymethyl)-7,8-dihydropterin <=> 6-Hydroxymethyl-7,8-dihydropterin diphosphate. ATP + 6-(Hydroxymethyl)-7,8-dihydropterin <=> AMP + 6-Hydroxymethyl-7,8-dihydropterin diphosphate (R03503, EC 2.7.6.3). Catalysed by 2-amino-4-hydroxy-6-hydroxymethyldihydropteridine diphosphokinase: folK (DXK01_005230), DXK01_016755.
(9) From the product of step 7: 6-(Hydroxymethyl)-7,8-dihydropterin <=> Dihydropteroate. 6-(Hydroxymethyl)-7,8-dihydropterin + 4-Aminobenzoate <=> Dihydropteroate + H2O (R03066, EC 2.5.1.15). Catalysed by dihydropteroate synthase: folP (DXK01_002715).
(10) From the product of step 8: 6-Hydroxymethyl-7,8-dihydropterin diphosphate <=> Dihydropteroate. 6-Hydroxymethyl-7,8-dihydropterin diphosphate + 4-Aminobenzoate <=> Diphosphate + Dihydropteroate (R03067, EC 2.5.1.15). Catalysed by dihydropteroate synthase: folP.
(11) Dihydropteroate <=> Dihydrofolate. ATP + Dihydropteroate + L-Glutamate <=> ADP + Orthophosphate + Dihydrofolate (R02237, EC 6.3.2.12, 6.3.2.17). Catalysed by dihydrofolate synthase / folylpolyglutamate synthase: DXK01_014370.
(12) Dihydrofolate <=> Tetrahydrofolate. Tetrahydrofolate + NAD+ <=> Dihydrofolate + NADH + H+ (R00936, EC 1.5.1.3). Catalysed by dihydrofolate reductase: DXK01_022080. Alternatively: Tetrahydrofolate + NADP+ <=> Dihydrofolate + NADPH + H+ (R00939, EC 1.5.1.3). Catalysed by dihydrofolate reductase: DXK01_022080.

Pentose phosphate pathway (Pentose phosphate cycle) (module M00004, complete in this genome)
(1) beta-D-Glucose 6-phosphate <=> D-Glucono-1,5-lactone 6-phosphate. beta-D-Glucose 6-phosphate + NADP+ <=> D-Glucono-1,5-lactone 6-phosphate + NADPH + H+ (R02736, EC 1.1.1.363, 1.1.1.49). Catalysed by glucose-6-phosphate 1-dehydrogenase: zwf (DXK01_018635). Alternatively: beta-D-Glucose 6-phosphate + NAD+ <=> D-Glucono-1,5-lactone 6-phosphate + NADH + H+ (R10907, EC 1.1.1.363). Catalysed by glucose-6-phosphate 1-dehydrogenase: zwf.
(2) D-Glucono-1,5-lactone 6-phosphate <=> 6-Phospho-D-gluconate. D-Glucono-1,5-lactone 6-phosphate + H2O <=> 6-Phospho-D-gluconate (R02035, EC 3.1.1.31). Catalysed by 6-phosphogluconolactonase: pgl (DXK01_018630); 6-phosphogluconolactonase: DXK01_011590.
(3) 6-Phospho-D-gluconate <=> D-Ribulose 5-phosphate. 6-Phospho-D-gluconate + NADP+ <=> D-Ribulose 5-phosphate + CO2 + NADPH + H+ (R01528, EC 1.1.1.44). Catalysed by 6-phosphogluconate dehydrogenase: gnd (DXK01_018640). Alternatively: 6-Phospho-D-gluconate + NAD+ <=> D-Ribulose 5-phosphate + CO2 + NADH + H+ (R10221, EC 1.1.1.343). Catalysed by 6-phosphogluconate dehydrogenase: gnd.
(4) D-Ribulose 5-phosphate <=> D-Xylulose 5-phosphate (R01529, EC 5.1.3.1). Catalysed by ribulose-phosphate 3-epimerase: rpe (DXK01_000745).
(5) From the product of step 3: D-Ribulose 5-phosphate <=> D-Ribose 5-phosphate. D-Ribose 5-phosphate <=> D-Ribulose 5-phosphate (R01056, EC 5.3.1.6). Catalysed by ribose 5-phosphate isomerase A: rpiA (DXK01_016930); ribose 5-phosphate isomerase B: rpiB (DXK01_019390).
(6) D-Ribose 5-phosphate + D-Xylulose 5-phosphate <=> Sedoheptulose 7-phosphate + D-Glyceraldehyde 3-phosphate. Sedoheptulose 7-phosphate + D-Glyceraldehyde 3-phosphate <=> D-Ribose 5-phosphate + D-Xylulose 5-phosphate (R01641, EC 2.2.1.1). Catalysed by transketolase: DXK01_019385.
(7) Sedoheptulose 7-phosphate + D-Glyceraldehyde 3-phosphate <=> D-Erythrose 4-phosphate + D-Fructose 6-phosphate (R08575, EC 2.2.1.2). Catalysed by transaldolase: fsa (DXK01_020830).
(8) D-Erythrose 4-phosphate + D-Xylulose 5-phosphate <=> D-Fructose 6-phosphate + D-Glyceraldehyde 3-phosphate. D-Fructose 6-phosphate + D-Glyceraldehyde 3-phosphate <=> D-Erythrose 4-phosphate + D-Xylulose 5-phosphate (R01067, EC 2.2.1.1). Catalysed by transketolase: DXK01_019385.
(9) D-Fructose 6-phosphate <=> alpha-D-Glucose 6-phosphate. alpha-D-Glucose 6-phosphate <=> D-Fructose 6-phosphate (R13199, EC 5.3.1.9). Catalysed by glucose-6-phosphate isomerase: DXK01_000045.
(10) alpha-D-Glucose 6-phosphate <=> beta-D-Glucose 6-phosphate (R02739, EC 5.3.1.9). Catalysed by glucose-6-phosphate isomerase: DXK01_000045.

Valine/isoleucine biosynthesis, pyruvate => valine / 2-oxobutanoate => isoleucine (module M00019, complete in this genome)
(1) Pyruvate <=> (S)-2-Acetolactate. (S)-2-Acetolactate + CO2 <=> 2 Pyruvate (R00226, EC 2.2.1.6). Catalysed by acetolactate synthase I/II/III large subunit: ilvB (DXK01_022230); acetolactate synthase I/III small subunit: ilvN (DXK01_022225).
(2) (S)-2-Acetolactate <=> 3-Hydroxy-3-methyl-2-oxobutanoic acid (R05071, EC 1.1.1.86). Catalysed by ketol-acid reductoisomerase: ilvC (DXK01_022215).
(3) 3-Hydroxy-3-methyl-2-oxobutanoic acid => (R)-2,3-Dihydroxy-3-methylbutanoate. (R)-2,3-Dihydroxy-3-methylbutanoate + NADP+ <=> 3-Hydroxy-3-methyl-2-oxobutanoic acid + NADPH + H+ (R04440, EC 1.1.1.86). Catalysed by ketol-acid reductoisomerase: ilvC.
  Alternative to steps 2-3: (S)-2-Acetolactate => (R)-2,3-Dihydroxy-3-methylbutanoate. (R)-2,3-Dihydroxy-3-methylbutanoate + NADP+ <=> (S)-2-Acetolactate + NADPH + H+ (R04439, EC 1.1.1.86). Catalysed by ketol-acid reductoisomerase: ilvC.
(4) (R)-2,3-Dihydroxy-3-methylbutanoate <=> 3-Methyl-2-oxobutanoic acid. (R)-2,3-Dihydroxy-3-methylbutanoate <=> 3-Methyl-2-oxobutanoic acid + H2O (R04441, EC 4.2.1.9). Catalysed by dihydroxy-acid dehydratase: ilvD (DXK01_022235).
(5) 3-Methyl-2-oxobutanoic acid <=> L-Valine. L-Valine + 2-Oxoglutarate <=> 3-Methyl-2-oxobutanoic acid + L-Glutamate (R01214, EC 2.6.1.42). Catalysed by branched-chain amino acid aminotransferase: DXK01_001180.
(6) New starting compound: 2-Oxobutanoate <=> (S)-2-Aceto-2-hydroxybutanoate. Pyruvate + 2-Oxobutanoate <=> (S)-2-Aceto-2-hydroxybutanoate + CO2 (R08648, EC 2.2.1.6). Catalysed by acetolactate synthase I/II/III large subunit: ilvB; acetolactate synthase I/III small subunit: ilvN.
(7) (S)-2-Aceto-2-hydroxybutanoate <=> (R)-3-Hydroxy-3-methyl-2-oxopentanoate (R05069, EC 1.1.1.86). Catalysed by ketol-acid reductoisomerase: ilvC.
(8) (R)-3-Hydroxy-3-methyl-2-oxopentanoate => (R)-2,3-Dihydroxy-3-methylpentanoate. (R)-2,3-Dihydroxy-3-methylpentanoate + NADP+ <=> (R)-3-Hydroxy-3-methyl-2-oxopentanoate + NADPH + H+ (R05068, EC 1.1.1.86). Catalysed by ketol-acid reductoisomerase: ilvC.
(9) (R)-2,3-Dihydroxy-3-methylpentanoate <=> (S)-3-Methyl-2-oxopentanoic acid. (R)-2,3-Dihydroxy-3-methylpentanoate <=> (S)-3-Methyl-2-oxopentanoic acid + H2O (R05070, EC 4.2.1.9). Catalysed by dihydroxy-acid dehydratase: ilvD.
(10) (S)-3-Methyl-2-oxopentanoic acid <=> L-Isoleucine. L-Isoleucine + 2-Oxoglutarate <=> (S)-3-Methyl-2-oxopentanoic acid + L-Glutamate (R02199, EC 2.6.1.42). Catalysed by branched-chain amino acid aminotransferase: DXK01_001180.

Histidine biosynthesis, PRPP => histidine (module M00026, complete in this genome)
(1) 5-Phospho-alpha-D-ribose 1-diphosphate <=> 1-(5-Phospho-D-ribosyl)-ATP. 1-(5-Phospho-D-ribosyl)-ATP + Diphosphate <=> ATP + 5-Phospho-alpha-D-ribose 1-diphosphate (R01071, EC 2.4.2.17). Catalysed by ATP phosphoribosyltransferase: DXK01_019990.
(2) 1-(5-Phospho-D-ribosyl)-ATP <=> Phosphoribosyl-AMP. 1-(5-Phospho-D-ribosyl)-ATP + H2O <=> Phosphoribosyl-AMP + Diphosphate (R04035, EC 3.6.1.31). Catalysed by phosphoribosyl-AMP cyclohydrolase / phosphoribosyl-ATP pyrophosphohydrolase: DXK01_014020.
(3) Phosphoribosyl-AMP <=> 5-(5-Phospho-D-ribosylaminoformimino)-1-(5-phosphoribosyl)-imidazole-4-carboxamide. Phosphoribosyl-AMP + H2O <=> 5-(5-Phospho-D-ribosylaminoformimino)-1-(5-phosphoribosyl)-imidazole-4-carboxamide (R04037, EC 3.5.4.19). Catalysed by phosphoribosyl-AMP cyclohydrolase / phosphoribosyl-ATP pyrophosphohydrolase: DXK01_014020.
(4) 5-(5-Phospho-D-ribosylaminoformimino)-1-(5-phosphoribosyl)-imidazole-4-carboxamide <=> N-(5'-Phospho-D-1'-ribulosylformimino)-5-amino-1-(5''-phospho-D-ribosyl)-4-imidazolecarboxamide (R04640, EC 5.3.1.16). Catalysed by phosphoribosylformimino-5-aminoimidazole carboxamide ribotide isomerase: hisA (DXK01_014010).
(5) N-(5'-Phospho-D-1'-ribulosylformimino)-5-amino-1-(5''-phospho-D-ribosyl)-4-imidazolecarboxamide <=> D-erythro-1-(Imidazol-4-yl)glycerol 3-phosphate. N-(5'-Phospho-D-1'-ribulosylformimino)-5-amino-1-(5''-phospho-D-ribosyl)-4-imidazolecarboxamide + L-Glutamine <=> D-erythro-1-(Imidazol-4-yl)glycerol 3-phosphate + 1-(5'-Phosphoribosyl)-5-amino-4-imidazolecarboxamide + L-Glutamate (R04558, EC 4.3.2.10). Catalysed by imidazole glycerol-phosphate synthase subunit HisF: hisF (DXK01_014015); imidazole glycerol-phosphate synthase subunit HisH: hisH (DXK01_014005).
(6) D-erythro-1-(Imidazol-4-yl)glycerol 3-phosphate <=> 3-(Imidazol-4-yl)-2-oxopropyl phosphate. D-erythro-1-(Imidazol-4-yl)glycerol 3-phosphate <=> 3-(Imidazol-4-yl)-2-oxopropyl phosphate + H2O (R03457, EC 4.2.1.19). Catalysed by imidazoleglycerol-phosphate dehydratase / histidinol-phosphatase: hisB (DXK01_019975).
(7) 3-(Imidazol-4-yl)-2-oxopropyl phosphate <=> L-Histidinol phosphate. L-Histidinol phosphate + 2-Oxoglutarate <=> 3-(Imidazol-4-yl)-2-oxopropyl phosphate + L-Glutamate (R03243, EC 2.6.1.9). Catalysed by histidinol-phosphate aminotransferase: DXK01_011220, hisC (DXK01_019980).
(8) L-Histidinol phosphate <=> L-Histidinol. L-Histidinol phosphate + H2O <=> L-Histidinol + Orthophosphate (R03013, EC 3.1.3.15). Catalysed by imidazoleglycerol-phosphate dehydratase / histidinol-phosphatase: hisB; histidinol-phosphatase (PHP family): DXK01_010410, DXK01_019830.
(9) L-Histidinol <=> L-Histidinal. L-Histidinol + NAD+ <=> L-Histidinal + NADH + H+ (R03012, EC 1.1.1.23). Catalysed by histidinol dehydrogenase: hisD (DXK01_019985).
(10) L-Histidinal <=> L-Histidine. L-Histidinal + H2O + NAD+ <=> L-Histidine + NADH + H+ (R01163, EC 1.1.1.23). Catalysed by histidinol dehydrogenase: hisD.

Glycolysis (Embden-Meyerhof pathway), glucose => pyruvate (module M00001, complete in this genome)
(1) alpha-D-Glucose <=> alpha-D-Glucose 6-phosphate. ATP + alpha-D-Glucose <=> ADP + alpha-D-Glucose 6-phosphate (R01786, EC 2.7.1.2). Catalysed by glucokinase: DXK01_000635, DXK01_002035, DXK01_009870, DXK01_018955.
(2) alpha-D-Glucose 6-phosphate <=> D-Fructose 6-phosphate. Reaction R13199 (DXK01_000045), as in step 9 of module M00004.
(3) D-Fructose 6-phosphate <=> D-Fructose 1,6-bisphosphate. ATP + D-Fructose 6-phosphate <=> ADP + D-Fructose 1,6-bisphosphate (R00756, EC 2.7.1.11). Catalysed by 6-phosphofructokinase 1: pfkA (DXK01_022170); ATP-dependent phosphofructokinase / diphosphate-dependent phosphofructokinase: DXK01_003635.
(4) D-Fructose 1,6-bisphosphate <=> Glycerone phosphate + D-Glyceraldehyde 3-phosphate (R01068, EC 4.1.2.13). Catalysed by fructose-bisphosphate aldolase, class II: DXK01_011330; fructose-bisphosphate aldolase, class I: DXK01_013085.
(5) Glycerone phosphate <=> D-Glyceraldehyde 3-phosphate. D-Glyceraldehyde 3-phosphate <=> Glycerone phosphate (R01015, EC 5.3.1.1). Catalysed by triosephosphate isomerase (TIM): DXK01_000900.
(6) D-Glyceraldehyde 3-phosphate <=> 3-Phospho-D-glyceroyl phosphate. D-Glyceraldehyde 3-phosphate + Orthophosphate + NAD+ <=> 3-Phospho-D-glyceroyl phosphate + NADH + H+ (R01061, EC 1.2.1.12). Catalysed by glyceraldehyde 3-phosphate dehydrogenase (phosphorylating): gap (DXK01_010440).
(7) 3-Phospho-D-glyceroyl phosphate <=> 3-Phospho-D-glycerate. ATP + 3-Phospho-D-glycerate <=> ADP + 3-Phospho-D-glyceroyl phosphate (R01512, EC 2.7.2.3). Catalysed by phosphoglycerate kinase: DXK01_020910.
(8) 3-Phospho-D-glycerate <=> 2-Phospho-D-glycerate. 2-Phospho-D-glycerate <=> 3-Phospho-D-glycerate (R01518, EC 5.4.2.11, 5.4.2.12). Catalysed by 2,3-bisphosphoglycerate-dependent phosphoglycerate mutase: gpmA (DXK01_015090); 2,3-bisphosphoglycerate-independent phosphoglycerate mutase: DXK01_003270; 2,3-bisphosphoglycerate-independent phosphoglycerate mutase: DXK01_008540.
(9) 2-Phospho-D-glycerate <=> Phosphoenolpyruvate. 2-Phospho-D-glycerate <=> Phosphoenolpyruvate + H2O (R00658, EC 4.2.1.11). Catalysed by enolase 1/2/3: DXK01_011190.
(10) Phosphoenolpyruvate <=> Pyruvate. ATP + Pyruvate <=> ADP + Phosphoenolpyruvate (R00200, EC 2.7.1.40). Catalysed by pyruvate kinase: pyk (DXK01_006400).

Cobalamin biosynthesis, cobyrinate a,c-diamide => cobalamin (module M00122, complete in this genome)
(1) Cob(II)yrinate a,c diamide <=> Adenosyl cobyrinate a,c diamide. 2 ATP + 2 Cob(II)yrinate a,c diamide + [Reduced NADPH---hemoprotein reductase] <=> 2 Triphosphate + 2 Adenosyl cobyrinate a,c diamide + [Oxidized NADPH---hemoprotein reductase] (R12184, EC 2.5.1.17). Catalysed by cob(I)alamin adenosyltransferase: DXK01_007495, DXK01_017255.
(2) Adenosyl cobyrinate a,c diamide <=> Adenosyl cobyrinate hexaamide. Adenosyl cobyrinate a,c diamide + 4 L-Glutamine + 4 ATP + 4 H2O <=> Adenosyl cobyrinate hexaamide + 4 L-Glutamate + 4 Orthophosphate + 4 ADP (R05225, EC 6.3.5.10). Catalysed by adenosylcobyric acid synthase: DXK01_017230.
(3) Adenosyl cobyrinate hexaamide <=> Adenosyl cobinamide. ATP + Adenosyl cobyrinate hexaamide + (R)-1-Aminopropan-2-ol <=> ADP + Orthophosphate + Adenosyl cobinamide (R07302, EC 6.3.1.10). Catalysed by adenosylcobinamide-phosphate synthase: cobD (DXK01_017220).
(4) Adenosyl cobinamide <=> Adenosyl cobinamide phosphate. Adenosyl cobinamide + ATP <=> Adenosyl cobinamide phosphate + ADP (R05221, EC 2.7.1.156). Catalysed by adenosylcobinamide kinase / adenosylcobinamide-phosphate guanylyltransferase: cobU (DXK01_017190). Alternatively: Adenosyl cobinamide + GTP <=> Adenosyl cobinamide phosphate + GDP (R06558, EC 2.7.1.156). Catalysed by adenosylcobinamide kinase / adenosylcobinamide-phosphate guanylyltransferase: cobU.
  Alternative to steps 3-4: Adenosyl cobyrinate hexaamide <=> Adenosyl cobinamide phosphate. Adenosyl cobyrinate hexaamide + D-1-Aminopropan-2-ol O-phosphate + ATP <=> Adenosyl cobinamide phosphate + ADP + Orthophosphate (R06529, EC 6.3.1.10). Catalysed by adenosylcobinamide-phosphate synthase: cobD.
(5) Adenosyl cobinamide phosphate <=> Adenosine-GDP-cobinamide. Adenosyl cobinamide phosphate + GTP <=> Adenosine-GDP-cobinamide + Diphosphate (R05222, EC 2.7.7.62). Catalysed by adenosylcobinamide kinase / adenosylcobinamide-phosphate guanylyltransferase: cobU.
(6) New starting compound: Dimethylbenzimidazole <=> N1-(5-Phospho-alpha-D-ribosyl)-5,6-dimethylbenzimidazole. Nicotinate D-ribonucleotide + Dimethylbenzimidazole <=> Nicotinate + N1-(5-Phospho-alpha-D-ribosyl)-5,6-dimethylbenzimidazole + H+ (R04148, EC 2.4.2.21). Catalysed by nicotinate-nucleotide--dimethylbenzimidazole phosphoribosyltransferase: cobT (DXK01_017195).
(7) N1-(5-Phospho-alpha-D-ribosyl)-5,6-dimethylbenzimidazole <=> alpha-Ribazole. N1-(5-Phospho-alpha-D-ribosyl)-5,6-dimethylbenzimidazole + H2O <=> alpha-Ribazole + Orthophosphate (R04594, EC 3.1.3.73). Catalysed by alpha-ribazole phosphatase: cobC (DXK01_017205).
(8) Adenosine-GDP-cobinamide + alpha-Ribazole <=> Cobamide coenzyme. Cobamide coenzyme + GMP <=> Adenosine-GDP-cobinamide + alpha-Ribazole (R05223, EC 2.7.8.26). Catalysed by adenosylcobinamide-GDP ribazoletransferase: DXK01_017200.

Lysine biosynthesis, DAP aminotransferase pathway, aspartate => lysine (module M00527, complete in this genome)
(1) L-Aspartate <=> 4-Phospho-L-aspartate. ATP + L-Aspartate <=> ADP + 4-Phospho-L-aspartate (R00480, EC 2.7.2.4). Catalysed by aspartate kinase: DXK01_001880, DXK01_014030; bifunctional aspartokinase / homoserine dehydrogenase 1: thrA (DXK01_008535).
(2) 4-Phospho-L-aspartate <=> L-Aspartate 4-semialdehyde. L-Aspartate 4-semialdehyde + Orthophosphate + NADP+ <=> 4-Phospho-L-aspartate + NADPH + H+ (R02291, EC 1.2.1.11). Catalysed by aspartate-semialdehyde dehydrogenase: DXK01_002770.
(3) L-Aspartate 4-semialdehyde <=> (2S,4S)-4-Hydroxy-2,3,4,5-tetrahydrodipicolinate. L-Aspartate 4-semialdehyde + Pyruvate <=> (2S,4S)-4-Hydroxy-2,3,4,5-tetrahydrodipicolinate + H2O (R10147, EC 4.3.3.7). Catalysed by 4-hydroxy-tetrahydrodipicolinate synthase: DXK01_015820.
(4) (2S,4S)-4-Hydroxy-2,3,4,5-tetrahydrodipicolinate <=> 2,3,4,5-Tetrahydrodipicolinate. 2,3,4,5-Tetrahydrodipicolinate + NAD+ + H2O <=> (2S,4S)-4-Hydroxy-2,3,4,5-tetrahydrodipicolinate + NADH + H+ (R04198, EC 1.17.1.8). Catalysed by 4-hydroxy-tetrahydrodipicolinate reductase: dapB (DXK01_003810). Alternatively: 2,3,4,5-Tetrahydrodipicolinate + NADP+ + H2O <=> (2S,4S)-4-Hydroxy-2,3,4,5-tetrahydrodipicolinate + NADPH + H+ (R04199, EC 1.17.1.8). Catalysed by 4-hydroxy-tetrahydrodipicolinate reductase: dapB.
(5) 2,3,4,5-Tetrahydrodipicolinate <=> LL-2,6-Diaminoheptanedioate. LL-2,6-Diaminoheptanedioate + 2-Oxoglutarate <=> 2,3,4,5-Tetrahydrodipicolinate + L-Glutamate + H2O (R07613, EC 2.6.1.83). Catalysed by LL-diaminopimelate aminotransferase: DXK01_000870, DXK01_015390.
(6) LL-2,6-Diaminoheptanedioate <=> meso-2,6-Diaminoheptanedioate (R02735, EC 5.1.1.7). Catalysed by diaminopimelate epimerase: DXK01_015395.
(7) meso-2,6-Diaminoheptanedioate <=> L-Lysine. meso-2,6-Diaminoheptanedioate <=> L-Lysine + CO2 (R00451, EC 4.1.1.20). Catalysed by diaminopimelate decarboxylase: lysA (DXK01_014035).

Gluconeogenesis, oxaloacetate => fructose-6P (module M00003, complete in this genome)
(1) Oxaloacetate <=> Phosphoenolpyruvate. ATP + Oxaloacetate <=> ADP + Phosphoenolpyruvate + CO2 (R00341, EC 4.1.1.49). Catalysed by phosphoenolpyruvate carboxykinase (ATP): pckA (DXK01_006555).
(2) Phosphoenolpyruvate <=> 2-Phospho-D-glycerate. Reaction R00658 (DXK01_011190), as in step 9 of module M00001.
(3) 2-Phospho-D-glycerate <=> 3-Phospho-D-glycerate. Reaction R01518 (gpmA, DXK01_003270, DXK01_008540), as in step 8 of module M00001.
(4) 3-Phospho-D-glycerate <=> 3-Phospho-D-glyceroyl phosphate. Reaction R01512 (DXK01_020910), as in step 7 of module M00001.
(5) 3-Phospho-D-glyceroyl phosphate <=> D-Glyceraldehyde 3-phosphate. Reaction R01061 (gap), as in step 6 of module M00001.
(6) D-Glyceraldehyde 3-phosphate <=> Glycerone phosphate. Reaction R01015 (DXK01_000900), as in step 5 of module M00001.
(7) Glycerone phosphate + D-Glyceraldehyde 3-phosphate <=> D-Fructose 1,6-bisphosphate. Reaction R01068 (DXK01_011330, DXK01_013085), as in step 4 of module M00001.
(8) D-Fructose 1,6-bisphosphate <=> D-Fructose 6-phosphate. D-Fructose 1,6-bisphosphate + H2O <=> D-Fructose 6-phosphate + Orthophosphate (R00762, EC 3.1.3.11). Catalysed by fructose-1,6-bisphosphatase III: DXK01_018675.

PreQ1 biosynthesis, GTP => 7-Aminomethyl-7-deazaguanine (module M00988, complete in this genome)
(1) GTP <=> Formamidopyrimidine nucleoside triphosphate. Reaction R00428 (folE), as in step 1 of module M00126.
(2) Formamidopyrimidine nucleoside triphosphate <=> 2,5-Diaminopyrimidine nucleoside triphosphate. Reaction R05046 (folE), as in step 2 of module M00126.
(3) 2,5-Diaminopyrimidine nucleoside triphosphate <=> 2,5-Diamino-6-(5'-triphosphoryl-3',4'-trihydroxy-2'-oxopentyl)-amino-4-oxopyrimidine. Reaction R05048 (folE), as in step 3 of module M00126.
(4) 2,5-Diamino-6-(5'-triphosphoryl-3',4'-trihydroxy-2'-oxopentyl)-amino-4-oxopyrimidine <=> 7,8-Dihydroneopterin 3'-triphosphate. Reaction R04639 (folE), as in step 4 of module M00126.
(5) 7,8-Dihydroneopterin 3'-triphosphate <=> 6-Carboxy-5,6,7,8-tetrahydropterin. 7,8-Dihydroneopterin 3'-triphosphate + H2O <=> 6-Carboxy-5,6,7,8-tetrahydropterin + Acetaldehyde + Triphosphate (R09959, EC 4.1.2.50). Catalysed by 6-pyruvoyltetrahydropterin/6-carboxytetrahydropterin synthase: queD (DXK01_011755).
(6) 6-Carboxy-5,6,7,8-tetrahydropterin <=> 7-Carboxy-7-carbaguanine. 6-Carboxy-5,6,7,8-tetrahydropterin <=> 7-Carboxy-7-carbaguanine + Ammonia (R10002, EC 4.3.99.3). Catalysed by 7-carboxy-7-deazaguanine synthase: DXK01_011760.
(7) 7-Carboxy-7-carbaguanine <=> 7-Cyano-7-carbaguanine. 2 ATP + Ammonia + 7-Carboxy-7-carbaguanine <=> 2 AMP + 2 Diphosphate + 7-Cyano-7-carbaguanine (R09978, EC 6.3.4.20). Catalysed by 7-cyano-7-deazaguanine synthase: queC (DXK01_013455).
(8) 7-Cyano-7-carbaguanine <=> 7-Aminomethyl-7-carbaguanine. 7-Aminomethyl-7-carbaguanine + 2 NADP+ <=> 7-Cyano-7-carbaguanine + 2 NADPH + 2 H+ (R07605, EC 1.7.1.13). Catalysed by 7-cyano-7-deazaguanine reductase: queF (DXK01_013460).

De novo pyrimidine biosynthesis, glutamine (+ PRPP) => UMP (module M00051, complete in this genome)
(1) L-Glutamine <=> Carbamoyl phosphate. 2 ATP + L-Glutamine + HCO3- + H2O <=> 2 ADP + Orthophosphate + L-Glutamate + Carbamoyl phosphate (R00575, EC 6.3.5.5). Catalysed by carbamoyl-phosphate synthase large subunit: carB (DXK01_001400), carB (DXK01_015460); carbamoyl-phosphate synthase small subunit: carA (DXK01_015455).
